One subsystem of Lactobacillus_mucosae (ChildrenGutMicrobialGEMs), a genome-scale metabolic model of Limosilactobacillus mucosae: 21 reactions.

- 4 H+ + O2 + 4 Fe2+ <=> 2 H2O + 4 fe3 in the cyrosol. Fe(II):oxygen oxidoreductase (EC 1.16.3.1), no gene assigned.
- ATP + Cobinamide => Triphosphate + Adenosyl cobinamide in the cyrosol. ATP:cobinamide Cobeta-adenosyltransferase (EC 2.5.1.17), encoded by unknown gene.
- GTP + Adenosyl cobinamide => H+ + GDP + Adenosyl cobinamide phosphate in the cyrosol. rxn04413 (EC 2.7.1.156), encoded by unknown gene.
- H+ + GTP + Adenosyl cobinamide phosphate => PPi + Adenosylcobinamide-GDP in the cyrosol. Adenosyl cobinamide phosphate guanyltransferase (EC 2.7.7.62), encoded by unknown gene.
- Adenosylcobinamide-GDP + alpha-Ribazole => GMP + Calomide in the cyrosol. Adenosylcobalamin 5'-phosphate synthase (EC 2.7.8.26), encoded by unknown gene.
- L-Threonine => L-Threonine phosphate in the cyrosol. rxn04386 (EC 2.7.1.-), encoded by unknown gene.
- Nicotinate ribonucleotide + Dimethylbenzimidazole => H+ + Niacin + alpha-Ribazole 5'-phosphate in the cyrosol. Nicotinate-nucleotide:dimethylbenzimidazole (EC 2.4.2.21), encoded by unknown gene.
- H2O + alpha-Ribazole 5'-phosphate => H+ + Phosphate + alpha-Ribazole in the cyrosol. alpha-ribazole 5-phosphate phosphatase (EC 3.1.3.73), encoded by unknown gene.
- H+ + ATP + L-Glutamate + tRNA-Glu => PPi + AMP + L-Glutamyl-tRNA-Glu in the cyrosol. L-Glutamate:tRNA(Glu) ligase (AMP-forming) (EC 6.1.1.17), no gene assigned.
- H+ + NADPH + L-Glutamyl-tRNA-Glu => NADP + tRNA-Glu + L-Glutamate1-semialdehyde in the cyrosol. L-glutamate-semialdehyde: NADP+ (EC 1.2.1.70), encoded by unknown gene.
- L-Glutamate1-semialdehyde => 5-Aminolevulinate in the cyrosol. (S)-4-Amino-5-oxopentanoate 4,5-aminomutase (EC 5.4.3.8), encoded by unknown gene.
- 2 5-Aminolevulinate => H+ + 2 H2O + Porphobilinogen in the cyrosol. 5-Aminolevulinate hydro-lyase(adding 5-aminolevulinate and (EC 4.2.1.24), encoded by unknown gene.
- H2O + 4 Porphobilinogen => 4 NH3 + Hydroxymethylbilane in the cyrosol. Porphobilinogen ammonia-lyase (polymerizing) (EC 2.5.1.61), encoded by unknown gene.
- Hydroxymethylbilane => H2O + UroporphyrinogenIII in the cyrosol. Hydroxymethylbilane hydro-lyase(cyclizing) (EC 4.2.1.75), encoded by unknown gene.
- 4 H+ + UroporphyrinogenIII => 4 CO2 + CoproporphyrinogenIII in the cyrosol. Uroporphyrinogen-III carboxy-lyase (EC 4.1.1.37), encoded by unknown gene.
- 2 H+ + O2 + CoproporphyrinogenIII => 2 CO2 + 2 H2O + ProtoporphyrinogenIX in the cyrosol. Coproporphyrinogen:oxygen oxidoreductase(decarboxylating) (EC 1.3.3.3), encoded by unknown gene.
- 3 O2 + 2 ProtoporphyrinogenIX => 6 H2O + 2 Protoporphyrin in the cyrosol. Protoporphyrinogen-IX:oxygen oxidoreductase (EC 1.3.3.4), encoded by unknown gene.
- Fe2+ + Protoporphyrin <=> 2 H+ + Heme in the cyrosol. Protoporphyrin ferro-lyase (EC 4.99.1.1), no gene assigned.
- 2 S-Adenosyl-L-methionine + UroporphyrinogenIII => 2 H+ + 2 S-Adenosyl-homocysteine + Precorrin 2 in the cyrosol. S-Adenosyl-L-methionine:uroporphyrin-III C-methyltransferase (EC 2.1.1.107), encoded by unknown gene.
- NAD + Precorrin 2 => H+ + NADH + Sirohydrochlorin in the cyrosol. S-Adenosyl-L-methionine:uroporphyrin-III C-methyltransferase (EC 1.3.1.76), encoded by unknown gene.
- Fe2+ + Sirohydrochlorin => 2 H+ + Siroheme in the cyrosol. S-Adenosyl-L-methionine:uroporphyrin-III C-methyltransferase (EC 4.99.1.4), encoded by unknown gene.

Subsystem: Porphyrin and chlorophyll metabolism